AGORA 1.03 Plesiomonas shigelloides 302-73: Glycine, serine, alanine, and threonine metabolism
Organism: Plesiomonas shigelloides 302-73
19 reactions and 27 genes.

1. aspartate kinase, irreversible
   L-aspartate(1-) + ATP → 4-Phospho-L-aspartate + ADP  (cytosol)
   Genes: 1315976.3.peg.1426 or 1315976.3.peg.2929 or 1315976.3.peg.3126 or 1315976.3.peg.3127

2. aspartate-semialdehyde dehydrogenase, EC 1.2.1.11
   L-Aspartate 4-semialdehyde + NADP+ + phosphate ⇌ 4-Phospho-L-aspartate + H+ + NADPH  (cytosol)
   Genes: 1315976.3.peg.1192 or 1315976.3.peg.466

3. Choline sulfate sulfohydrolase, EC 3.1.6.6
   Choline sulfate + H2O → Choline + H+ + sulfate  (cytosol)
   Genes: g.31988.CDS.857

4. choline dehydrogenase, EC 1.1.1, 1.1.1.1
   Choline + NAD+ → betaine aldehyde + H+ + NADH  (cytosol)
   Genes: g.31988.CDS.315 or g.31988.CDS.1828

5. homoserine dehydrogenase (NADH)
   L-homoserine + NAD+ ⇌ L-Aspartate 4-semialdehyde + H+ + NADH  (cytosol)
   Genes: 1315976.3.peg.2929 or 1315976.3.peg.3126 or 1315976.3.peg.3127

6. homoserine dehydrogenase (NADPH), EC 1.1.1.3
   L-homoserine + NADP+ ⇌ L-Aspartate 4-semialdehyde + H+ + NADPH  (cytosol)
   Genes: 1315976.3.peg.2929 or 1315976.3.peg.3126 or 1315976.3.peg.3127

7. homoserine kinase, EC 2.7.1.39
   ATP + L-homoserine → ADP + H+ + O-phosphonato-L-homoserine(2-)  (cytosol)
   Genes: 1315976.3.peg.2928

8. Threonine Synthase, EC 4.2.3.1
   H2O + O-phosphonato-L-homoserine(2-) → phosphate + L-threonine  (cytosol)
   Genes: 1315976.3.peg.2927

9. L-threonine dehydrogenase, EC 1.1.1.103
   NAD+ + L-threonine → L-2-amino-3-oxobutanoic acid + H+ + NADH  (cytosol)
   Genes: 1315976.3.peg.726

10. glycine C-acetyltransferase, EC 2.3.1.29, 2.3.1.37
   Acetyl-CoA + Glycine ⇌ L-2-amino-3-oxobutanoic acid + CoA  (cytosol)
   Genes: 1315976.3.peg.725

11. L-Threonine Deaminase, EC 4.3.1.19
   L-threonine → 2-Oxobutanoate + Ammonium  (cytosol)
   Genes: 1315976.3.peg.1261

12. 3-Phospho-D-glycerateNAD+ 2-oxidoreductase
   3-Phospho-D-glycerate + NAD+ ⇌ 3-phosphonatooxypyruvate(3-) + H+ + NADH  (cytosol)
   Genes: 1315976.3.peg.2169 or 1315976.3.peg.2673

13. Phosphoserine Transaminase, EC 2.6.1.52
   3-phosphonatooxypyruvate(3-) + L-glutamate(1-) → 2-Oxoglutarate + O-Phospho-L-serine  (cytosol)
   Genes: 1315976.3.peg.2293

14. Phosphoserine Phosphatase (L-Serine), EC 3.1.3.3
   H2O + O-Phospho-L-serine → phosphate + L-serine  (cytosol)
   Genes: 1315976.3.peg.318 or 1315976.3.peg.826

15. glycine hydroxymethyltransferase
   L-serine + 5,6,7,8-Tetrahydrofolate → Glycine + H2O + 5,10-Methylenetetrahydrofolate  (cytosol)
   Genes: 1315976.3.peg.749

16. glycine-cleavage complex, EC 1.4.4.2
   Glycine + H+ + Lipoylprotein → S-Aminomethyldihydrolipoylprotein + CO2  (cytosol)
   Genes: g.31988.CDS.2039

17. glycine cleavage complex, EC 2.1.2.10
   S-Aminomethyldihydrolipoylprotein + 5,6,7,8-Tetrahydrofolate → Dihydrolipolprotein + 5,10-Methylenetetrahydrofolate + Ammonium  (cytosol)
   Genes: (g.31988.CDS.2680 and g.31988.CDS.2620) or g.31988.CDS.138

18. glycine-cleavage complex, EC 1.8.1.4
   Dihydrolipolprotein + NAD+ → H+ + Lipoylprotein + NADH  (cytosol)
   Genes: g.31988.CDS.2964 or (g.31988.CDS.2680 and g.31988.CDS.2039) or (unknown gene and g.31988.CDS.2680 and unknown gene)

19. serine-pyruvate aminotransferase, EC 2.6.1.51
   pyruvate + L-serine ⇌ L-alanine + 3-hydroxypyruvate  (cytosol)
   Genes: (g.31988.CDS.1050 or g.31988.CDS.1677) and (g.31988.CDS.1677 or g.31988.CDS.1050)

Genes: 1315976.3.peg.1192, 1315976.3.peg.466, 1315976.3.peg.1426, 1315976.3.peg.2929, 1315976.3.peg.3126, 1315976.3.peg.3127, g.31988.CDS.315, g.31988.CDS.1828, g.31988.CDS.857, g.31988.CDS.2039, g.31988.CDS.2680, g.31988.CDS.2620, g.31988.CDS.138, g.31988.CDS.2964, 1315976.3.peg.749, 1315976.3.peg.725, 1315976.3.peg.2928, 1315976.3.peg.2169, 1315976.3.peg.2673, 1315976.3.peg.2293, 1315976.3.peg.318, 1315976.3.peg.826, g.31988.CDS.1050, g.31988.CDS.1677, 1315976.3.peg.726, 1315976.3.peg.1261, 1315976.3.peg.2927